One subsystem of EMBL GEMs Coprobacter fastidiosus NSB1, a genome-scale metabolic model of Coprobacter fastidiosus NSB1: 19 reactions and 16 genes.
The model file names no subsystems; reactions are grouped by the subsystem or pathway that their identifiers have in BiGG, VMH, KEGG or MetaCyc, so a group may be only a fragment of its pathway.

1. Acetylglutamate kinase, EC 2.7.2.8
   N-Acetyl-L-glutamate + ATP -> N-Acetyl-L-glutamyl 5-phosphate + ADP  (cytosol)
   Genes: argB

2. N-acetyl-g-glutamyl-phosphate reductase, EC 1.2.1.38
   N-Acetyl-L-glutamate 5-semialdehyde + NADP+ + Phosphate <-> N-Acetyl-L-glutamyl 5-phosphate + H+ + NADPH  (cytosol)
   Genes: WP_022601162.1

3. Acetylornithine transaminase, EC 2.6.1.11
   N2-Acetyl-L-ornithine + 2-Oxoglutarate <-> N-Acetyl-L-glutamate 5-semialdehyde + L-Glutamate  (cytosol)
   Genes: WP_022601161.1

4. Glutamate 5-kinase, EC 2.7.2.11
   ATP + L-Glutamate -> ADP + L-Glutamate 5-phosphate  (cytosol)
   Genes: WP_009318563.1

5. Glutamate-5-semialdehyde dehydrogenase, EC 1.2.1.41
   L-Glutamate 5-phosphate + H+ + NADPH -> L-Glutamate 5-semialdehyde + NADP+ + Phosphate  (cytosol)
   Genes: WP_022600564.1

6. L-glutamate 5-semialdehyde dehydratase (spontaneous)
   L-Glutamate 5-semialdehyde -> 1-Pyrroline-5-carboxylate + H+ + H2O  (cytosol)
   Genes: none (spontaneous)

7. Pyrroline-5-carboxylate reductase, EC 1.5.1.2
   1-Pyrroline-5-carboxylate + 2 H+ + NADPH -> NADP+ + L-Proline  (cytosol)
   Genes: WP_022601819.1

8. Pyrroline-5-carboxylate reductase(nadh), EC 1.5.99.8
   1-Pyrroline-5-carboxylate + 2 H+ + NADH -> NAD+ + L-Proline  (cytosol)
   Genes: WP_022601819.1

9. Glutamate 5 semialdehyde dehydrogenase, EC 1.2.1.41
   L-Glutamate 5-phosphate + H+ + NADH -> L-Glutamate 5-semialdehyde + NAD+ + Phosphate  (cytosol)
   Genes: WP_022600564.1

10. Aminopeptidase (pro-gly)
   H2O + L-Prolinylglycine -> Glycine + L-Proline  (cytosol)
   Genes: WP_022602844.1

11. Carbamoyl-phosphate synthase (glutamine-hydrolysing), EC 6.3.5.5
   2 ATP + L-Glutamine + H2O + Bicarbonate -> 2 ADP + Carbamoyl phosphate + L-Glutamate + 2 H+ + Phosphate  (cytosol)
   Genes: WP_087879936.1 or (WP_022599698.1 and WP_087879936.1)

12. Ornithine carbamoyltransferase, EC 2.1.3.3
   Carbamoyl phosphate + Ornithine <-> L-Citrulline + H+ + Phosphate  (cytosol)
   Genes: WP_022389674.1

13. Argininosuccinate synthase, EC 6.3.4.5
   L-Aspartate + ATP + L-Citrulline -> AMP + N(omega)-(L-Arginino)succinate + H+ + Diphosphate  (cytosol)
   Genes: WP_022599983.1 or WP_022601163.1

14. Argininosuccinate lyase, EC 4.3.2.1
   N(omega)-(L-Arginino)succinate <-> L-Arginine + Fumarate  (cytosol)
   Genes: argH

15. Arginine decarboxylase, EC 4.1.1.19
   L-Arginine + H+ -> Agmatine + CO2  (cytosol)
   Genes: WP_009319137.1

16. Agmatinase, EC 3.5.3.11
   Agmatine + H2O -> Putrescine + Urea  (cytosol)
   Genes: WP_022599386.1

17. Putrescine Transaminase, EC 2.6.1.82
   2-Oxoglutarate + Putrescine -> 4-Aminobutanal + L-Glutamate  (cytosol)

18. Aminobutyraldehyde dehydrogenase, EC 1.2.1.3
   4-Aminobutanal + H2O + NAD+ -> 4-Aminobutanoate + 2 H+ + NADH  (cytosol)
   Genes: WP_022599797.1

19. Ornithine transaminase, EC 2.6.1.13
   2-Oxoglutarate + Ornithine -> L-Glutamate + L-Glutamate 5-semialdehyde  (cytosol)
   Genes: WP_022601161.1

Subsystem: Arginine and proline metabolism